Melanin biosynthesis in Aspergillus
Subsystem of panAsp_v3 (panAsp-GEM), a genome-scale metabolic model of Aspergillus. It holds 4 reactions and 9 genes.

1. Tyrosinase, EC 1.14.18.1
   oxygen + L-tyrosine → L-dopaquinone + H2O  (extracellular)
   Genes: cluster_10473 or cluster_12676 or cluster_5411 or cluster_5521

2. Tyrosinase, EC 1.14.18.1
   oxygen + L-tyrosine → L-dopaquinone + H2O  (cytoplasm)
   Genes: cluster_1103 or cluster_12676 or cluster_3325 or cluster_3446 or cluster_6225 or cluster_7055

3. Spontaneous conversion
   L-dopaquinone → 2,3-dihydroxyindole  (cytoplasm)

4. Spontaneous conversion
   2,3-dihydroxyindole → melanins  (cytoplasm)